inosine-5'-phosphate biosynthesis I in Streptomyces albus J1074
Subsystem of META-1 (Salb-GEM), a genome-scale metabolic model of Streptomyces albus J1074. It holds 4 reactions and 3 genes.

- IMP + H2O ⇌ 5-formamido-1-(5-phospho-D-ribosyl)-imidazole-4-carboxamide in the system. inosine monophosphate cyclohydrolase;IMP cyclohydrolase (EC 3.5.4.10), encoded by AGI90205.1.
- 5-amino-1-(5-phospho-D-ribosyl)imidazole-4-carboxamide + FORMYL-THF-GLU-N ⇌ 5-formamido-1-(5-phospho-D-ribosyl)-imidazole-4-carboxamide + H4PteGlun in the system. phosphoribosylaminoimidazolecarboxamide formyltransferase;AICAR transformylase;aminoimidazole carboxamide ribonucleotide formyltransferase (EC 2.1.2.3), encoded by AGI90205.1.
- ATP + L-aspartate + 5-amino-1-(5-phospho-D-ribosyl)imidazole-4-carboxylate → ADP + 5'-phosphoribosyl-4-(N-succinocarboxamide)-5-aminoimidazole + H+ + phosphate in the system. phosphoribosylaminoimidazole-succinocarboxamide synthase;phosphoribosylamidoimidazole-succinocarboxamide synthetase (EC 6.3.2.6), encoded by AGI89206.1.
- 5'-phosphoribosyl-4-(N-succinocarboxamide)-5-aminoimidazole ⇌ 5-amino-1-(5-phospho-D-ribosyl)imidazole-4-carboxamide + fumarate in the system. adenylosuccinate lyase;SAICAR lyase;5'-phosphoribosyl-4-(N-succinocarboxamide)-5-aminoimidazole lyase (EC 4.3.2.2), encoded by AGI91856.1.